One subsystem of Path2Models BMID000000142280, a genome-scale metabolic model of Chlamydia trachomatis Ia/SotonIa3: 2 reactions and 3 genes.
The model assigns no subsystems; reactions are grouped by the KEGG pathway of their KEGG reaction, so a group may be only a fragment of its pathway. Arrows are two-way because the pipeline did not curate directions.

1. 2-Oxoadipate:lipoamde 2-oxidoreductase(decarboxylating and acceptor-succinylating), EC 1.2.4.2
   2 H(+) + 2-oxoadipate(2-) + Enzyme N6-(lipoyl)lysine <-> CO(2) + [Dihydrolipoyllysine-residue succinyltransferase] S-glutaryldihydrolipoyllysine  (intracellular)
   Genes: SOTONIA3_00056

2. Glutaryl-CoA:dihydrolipoamide S-succinyltransferase, EC 2.3.1.61
   dihydrolipoylprotein + glutaryl-CoA(5-) <-> CoA + [Dihydrolipoyllysine-residue succinyltransferase] S-glutaryldihydrolipoyllysine  (intracellular)
   Genes: SOTONIA3_00057 or SOTONIA3_00421

Subsystem: Lysine degradation